Reactions with no subsystem in Francisella tularensis subsp. holarctica
Subsystem of 119857.297 (emmamglass/Bacterial_Pathogens_GENRE_Database), a genome-scale metabolic model of Francisella tularensis subsp. holarctica. It holds 128 reactions and 114 genes.
The model names genes by KEGG entries, such as esj:SJ05684_b55300. These are probably homologs, not this organism's own genes.

1. NADH:(quinone-acceptor) oxidoreductase, EC 1.6.5.2
   Vitamin K + NADH + H+ ⇌ Reduced Vitamin K + NAD  (cytosol)
   Genes: esj:SJ05684_b55300 or meth:MBMB1_1731 or fts:F92_03745 or ftn:FTN_1280 or dat:HRM2_16600 or ftu:FTT_0212c

2. tRNA-guanine:queuine tRNA-ribosyltransferase, EC 2.4.2.29
   Base Q + tRNA guanine ⇌ tRNA queuine + Guanine  (cytosol)
   Genes: psf:PSE_3210 or ftq:RO31_1300 or ftl:FTL_0843

3. glutathione-disulfide reductase, EC 1.8.1.7
   NADH + H+ + Oxidized glutathione ⇌ NAD + 2 GSH  (cytosol)
   Genes: ftw:FTW_0853

4. 2-(S-Glutathionyl)acetyl chloride:glutathione R-transferase, EC 2.5.1.18
   GSH + 2-(S-Glutathionyl)acetyl chloride ⇌ 2-(S-Glutathionyl)acetyl glutathione  (cytosol)

5. ATP:adenylylsulfate 3'-phosphotransferase, EC 2.7.1.25
   ATP + Adenylylselenate ⇌ 3'-Phosphoadenylylselenate + ADP + H+  (cytosol)
   Genes: ftl:FTL_1036 or brk:CWS35_01960 or pmob:HG718_01310 or bja:bll1475

6. Pled, EC 2.7.7.65
   2 GTP ⇌ cdiGMP + 2 PPi + 2 H+  (cytosol)
   Genes: mpy:Mpsy_1340 or cad:Curi_c28900 or mbu:Mbur_2108 or tjr:TherJR_1765

7. R04984_c, EC 1.14.13.-
   2-Hexaprenyl-3-methyl-5-hydroxy-6-methoxy-1,4-benzoquinone + H2O + NADP → 2-Hexaprenyl-3-methyl-6-methoxy-1,4-benzoquinone + NADPH + O2 + ADP  (cytosol)
   Genes: ftl:FTL_0989 or limn:HKT17_09980

8. 4-Carboxy-2-oxo-3-hexenedioate delta2,delta4-2-oxo,delta3-isomerase, EC 5.3.3.10
   4-Carboxy-2-oxo-3-hexenedioate ⇌ 4-Carboxy-2-hydroxyhexa-2,4-dienedioate  (cytosol)
   Genes: nba:CUN60_02350

9. L-lysine:[tRNA(Ile2)]-cytidine34 ligase (AMP-forming), EC 6.3.4.19
   [tRNA(Ile2)]-cytidine34 + ATP + L-Lysine ⇌ [tRNA(Ile2)]-lysidine34 + H2O + PPi + AMP  (cytosol)
   Genes: ckn:Calkro_1986 or psyo:PB01_00385 or ftl:FTL_0713

10. acyl-ACP:sn-glycerol-3-phosphate 1-O-acyltransferase, EC 2.3.1.15
   Glycerol-3-phosphate + Acyl-[acyl-carrier protein] ⇌ 1-Acyl-sn-glycerol 3-phosphate + ACP  (cytosol)
   Genes: ftu:FTT_1372 or fth:FTH_0828

11. acyl-ACP:1-acyl-sn-glycerol-3-phosphate 2-O-acyltransferase, EC 2.3.1.51
   Acyl-[acyl-carrier protein] + 1-Acyl-sn-glycerol 3-phosphate ⇌ 1,2-diacyl-sn-glycerol 3-phosphate + ACP  (cytosol)
   Genes: ftl:FTL_0088 or fth:FTH_0082 or mvd:AWU67_03990

12. glycoprotein-phosphatidylinositol phosphatidohydrolase, EC 3.1.4.50
   H2O ⇌ 1,2-diacyl-sn-glycerol 3-phosphate  (cytosol)

13. 1-tetradecanoyl-sn-glycerol 3-phosphate O-acyltransferase (n-C14:0), EC 2.3.1.51
   1-tetradecanoyl-sn-glycerol 3-phosphate + H+ + Myristoyl-ACP ⇌ 1,2-ditetradecanoyl-sn-glycerol 3-phosphate + ACP  (cytosol)

14. rxn45209_c
   ATP + ocdca + ACP ⇌ PPi + AMP  (cytosol)

15. Butyryl [Acyl Carrier Protein] Malonyl [Acyl Carrier Protein] C Acyltransferase Decarboxylating
   18 H+ + 15 Butyryl-ACP + 4 Malonyl-acyl-carrierprotein- ⇌ 4 CO2 + 4 3-Oxohexanoyl-[acp] + 15 ACP  (cytosol)

16. glycerol-3-phosphate acyltransferase (C14:0), EC 2.3.1.15
   Glycerol-3-phosphate + Myristoyl-ACP ⇌ ACP + 1-tetradecanoyl-sn-glycerol 3-phosphate  (cytosol)

17. diacylglycerol kinase (n-C14:0), EC 2.7.1.107
   ATP + 1,2-Diacyl-sn-glycerol ditetradecanoyl ⇌ ADP + 1,2-ditetradecanoyl-sn-glycerol 3-phosphate  (cytosol)

18. CDP-diacylglycerol synthetase (n-C14:0), EC 2.7.7.41
   CTP + 1,2-ditetradecanoyl-sn-glycerol 3-phosphate ⇌ PPi + H+ + CDP-1,2-ditetradecanoylglycerol  (cytosol)

19. Phosphatidylglycerol synthase (n-C14:0), EC 2.7.8.5
   CDP-1,2-ditetradecanoylglycerol + Glycerol-3-phosphate ⇌ Phosphatidylglycerophosphate ditetradecanoyl + CMP  (cytosol)

20. Lipid composition
   0.005 Phosphatidylglycerol dioctadecanoyl + 0.005 Diglucosyl-1,2 dipalmitoylglycerol + 0.005 Diglucosyl-1,2 dimyristoylglycerol + 0.005 Monoglucosyl-1,2 dipalmitoylglycerol + 0.005 Phosphatidylglycerophosphate ditetradecanoyl + 0.005 Phosphatidylglycerophosphate dihexadecanoyl + 0.005 Monoglucosyl-1,2 dimyristoylglycerol → Lipid  (cytosol)

21. Biomass Reaction
   0.4 Protein biosynthesis + 0.15 RNA transcription + 0.05 DNA replication + 0.05 Lipid + 0.2 Cofactor Pool + 20 H2O + 20 ATP → Biomass + 20 ADP + 20 Phosphate  (cytosol)

22. N-Acetylmuramoyl-Ala amidohydrolase, EC 3.5.1.28
   N-Acetylmuramoyl-Ala + H2O ⇌ N-Acetyl-D-muramoate + L-Alanine  (cytosol)
   Genes: rli:RLO149_c011420 or bcx:BCA_1108

23. Protein Synthesis C
   0.031 L-Cystine + 1.527 L-Glutamate + 0.044 Glycine + 1.153 L-Alanine + 5.7e-05 L-Lysine + 0.414 L-Aspartate + 0.096 L-Arginine + 0.612 L-Serine + 0.123 L-Methionine + 0.004 L-Tryptophan + 0.313 L-Phenylalanine + 0.244 L-Tyrosine + 1.509 L-Leucine + 0.091 L-Histidine + 0.762 L-Proline + 0.249 L-Valine + 0.175 L-Threonine + 0.464 L-Isoleucine ⇌ Protein  (cytosol)

24. rxn05787
   Protein ⇌ L-Glutamyl-tRNA-Glu  (cytosol)

25. L Glutamate Trna Glu Ligase Amp Forming
   33 ATP + 26 L-Glutamate + 12 tRNA-Glu ⇌ 22 PPi + 43 AMP + 39 H+ + 6 L-Glutamyl-tRNA-Glu  (cytosol)

26. Ubiquitin Thiolesterase Otubain-Like Protein, EC 3.4.-.-
   N6,N6,N6-Trimethyl-L-lysine + Protein ⇌ Protein N6,N6,N6-trimethyl-L-lysine + H2O  (cytosol)

27. Protein synthesis (B. subtilis)
   0.4928 L-Glutamate + 0.7723 Glycine + 0.5051 L-Alanine + 0.6114 L-Lysine + 0.2801 L-Aspartate + 0.3653 L-Arginine + 0.4928 L-Glutamine + 0.4091 L-Serine + 0.2145 L-Methionine + 0.1028 L-Tryptophan + 0.3329 L-Phenylalanine + 0.2097 L-Tyrosine + 0.1073 L-Cysteine + 0.6555 L-Leucine + 0.1546 L-Histidine + 0.3041 L-Proline + 0.2801 L-Asparagine + 0.5807 L-Valine + 0.3526 L-Threonine + 0.5107 L-Isoleucine ⇌ Protein  (cytosol)

28. Protein biosynthesis
   0.5 L-Alanine + 0.25 L-Arginine + 0.5 L-Asparagine + 0.5 L-Aspartate + 0.05 L-Cysteine + 0.25 L-Glutamine + 0.5 L-Glutamate + 0.5 Glycine + 0.05 L-Histidine + 0.5 L-Isoleucine + 0.5 L-Leucine + 0.5 L-Lysine + 0.25 L-Methionine + 0.5 L-Phenylalanine + 0.25 L-Proline + 0.5 L-Serine + 0.5 L-Threonine + 0.05 L-Tryptophan + 0.25 L-Tyrosine + 0.5 L-Valine + H2O + 20 ATP → Protein biosynthesis + 20 ADP + 20 Phosphate  (cytosol)

29. Cytochrome C Oxidase, EC 1.7.2.1, 1.9.3.1
   4 Cytochrome c2+ + O2 + 4 H+ ⇌ 4 Cytochrome c3+ + 2 H2O  (cytosol)
   Genes: bgo:BM43_1044

30. Dihydrolipoamide Dehydrogenase, EC 1.8.1.4
   Dihydrolipoamide + NAD ⇌ NADH + H+ + Lipoamide  (cytosol)
   Genes: stj:SALIVA_0696 or ftl:FTL_0311

31. 3-Methyl-2-Oxobutanoate:Lipoamide Oxidoreductase(Decarboxylating And Acceptor-2-Methylpropanoylating), EC 1.2.4.4
   H+ + 3-Methyl-2-oxobutanoate + Lipoamide → S-(2-Methylpropionyl)-dihydrolipoamide + CO2  (cytosol)
   Genes: phm:PSMK_10410

32. 2-oxoisovalerate dehydrogenase, putative / 3-methyl-2-oxobutanoate dehydrogenase, putative / branched-chain alpha-keto acid dehydrogenase E1 alpha subunit, putative, EC 1.2.4.4
   2-Oxo-3-methylvalerate + H+ + Lipoamide ⇌ S-(2-Methylbutanoyl)-dihydrolipoamide + CO2  (cytosol)
   Genes: phm:PSMK_10410

33. 4-Methyl-2-Oxopentanoate:[Dihydrolipoyllysine-Residue (2-Methylpropanoyl)Transferase] Lipoyllysine 2-Oxidoreductase (Decarboxylating, Acceptor-2-Methylpropanoylating), EC 1.2.4.4
   4MOP + Lipoamide ⇌ S-(3-Methylbutanoyl)-dihydrolipoamide-E + CO2  (cytosol)
   Genes: phm:PSMK_10410

34. PYRUVATEDECARB-RXN, EC 1.2.4.1
   Pyruvate + H+ + Lipoamide → CO2 + S-Acetyldihydrolipoamide  (cytosol)
   Genes: ftl:FTL_0309

35. Nicotinate Nucleotide Pyrophosphate Phosphoribosyltransferase Carboxylating
   3 Quinolinate + H+ + 5 PRPP → 6 PPi + 13 CO + 3 Nicotinate ribonucleotide  (cytosol)
   Genes: ftl:FTL_1389

36. (FeFe)-hydrogenase, EC 1.12.7.2, 1.12.99.-
   2 H+ + 2 Reducedferredoxin ⇌ H2 + 2 Oxidizedferredoxin  (cytosol)
   Genes: thg:TCELL_1277 or barc:AOA65_1904 or cpo:COPRO5265_0933

37. E 4 Hydroxy 3 Methylbut 2 En 1 Yl Diphosphate Oxidized Ferredoxin Oxidoreductase Hydrating
   10 H+ + 5 2-C-methyl-D-erythritol2-4-cyclodiphosphate + 2 Reducedferredoxin ⇌ 5 H2O + 5 1-Hydroxy-2-methyl-2-butenyl 4-diphosphate + 2 Oxidizedferredoxin  (cytosol)

38. rxn41598_c, EC 1.18.6.2
   40 H2O + 40 ATP + N2 + 12 Reduced-ferredoxins ⇌ 40 ADP + 40 Phosphate + 2 NH3 + 26 H+ + 3 H2 + 12 Oxidized-ferredoxins  (cytosol)

39. Atp:L-Selenomethione S-Adenosyltransferase, EC 2.5.1.6
   Selenomethionine + H2O + ATP ⇌ Se-Adenosylselenomethionine + Phosphate + PPi + H+  (cytosol)
   Genes: ftl:FTL_1739

40. All-Trans-8'-Apo-Beta-Carotenal:Oxygen 15,15'-Oxidoreductase (Bond-Cleaving), EC 1.13.11.75, 1.14.99.41
   8'-Apo-beta-caroten-8'-al + O2 → (2E,4E,6E)-2,6-Dimethylocta-2,4,6-trienedial + Retinal  (cytosol)
   Genes: fph:Fphi_0137

41. 3'(2'),5'-BISPHOSPHATE-NUCLEOTIDASE-RXN, EC 3.1.3.7
   H2O + Adenosine 3-5-bisphosphate → Phosphate + AMP  (cytosol)
   Genes: dal:Dalk_2742

42. Propanoyl-CoA:acetyl-CoA C-acyltransferase
   3alpha,7alpha-Dihydroxy-5beta-cholestanoyl-CoA + CoA → Chenodeoxycholoyl-CoA + Propionyl-CoA  (cytosol)
   Genes: ftu:FTT_1531

43. Reduced-Riboflavin:Nad+ Oxidoreductase, EC 1.5.1.30, 1.5.1.41
   NADH + 2 H+ + Riboflavin ⇌ Reduced riboflavin + NAD  (cytosol)
   Genes: lcr:LCRIS_01859

44. Fadh2:Nad+ Oxidoreductase, EC 1.5.1.37
   NADH + FAD + H+ ⇌ NAD + FADH2  (cytosol)
   Genes: lcr:LCRIS_01859

45. R05511_c, EC 3.1.1.45
   cis-2-Chlorodienelactone + H2O → 2-Chloromaleylacetate + ADP  (cytosol)
   Genes: aba:Acid345_2787 or xba:C7S18_18470

46. menaquinol:O2 oxidoreductase (H+-transporting), EC 1.10.3.12
   O2 + 2 Menaquinol ⇌ 2 H2O + 2 mql7  (cytosol)
   Genes: tvu:AB849_008545 or bmd:BMD_1861 or pjd:Pjdr2_0127 or tvu:AB849_008550

47. Aconitate Hydratase, Glyoxysome, EC 4.2.1.3
   Citrate ⇌ Isocitrate  (cytosol)
   Genes: ftl:FTL_1772

48. 1.3.1.10-RXN, EC 1.3.1.104, 1.3.1.39
   NADP + Acyl-[acyl-carrier protein] ⇌ trans-2,3-Dehydroacyl-[acyl-carrier protein] + NADPH + H+  (cytosol)
   Genes: ftl:FTL_1442

49. cyanophycinase, EC 3.4.15.6
   2 [L-Asp(4-L-Arg)]n+1 + H2O ⇌ (2S)-2-{[(3S)-3-azaniumyl-3-carboxylatopropanoyl]amino}-5-{[azaniumyl(imino)methyl]amino}pentanoate + Cyanophycin  (cytosol)
   Genes: ftu:FTT_0802

50. L-1-Pyrroline-3-hydroxy-5-carboxylate:NAD+ oxidoreductase, EC 1.5.1.12
   2 H2O + NAD + 3-Hydroxy-L-1-pyrroline-5-carboxylate → NADH + ADP + (2S,4R)-2-amino-4-hydroxypentanedioate  (cytosol)
   Genes: fth:FTH_0799

51. L-1-Pyrroline-3-hydroxy-5-carboxylate:NADP+ oxidoreductase, EC 1.5.1.12
   2 H2O + NADP + 3-Hydroxy-L-1-pyrroline-5-carboxylate → NADPH + ADP + (2S,4R)-2-amino-4-hydroxypentanedioate  (cytosol)
   Genes: fth:FTH_0799

52. Glycodeoxycholate amidohydrolase, EC 3.5.1.24
   Glycodeoxycholate + H2O ⇌ Deoxycholate + Glycine  (cytosol)
   Genes: nsa:Nitsa_1273 or hmar:HVMH_1071 or bvs:BARVI_00680

53. tRNA uridine 5-carboxymethylaminomethyl modification
   5-Formyltetrahydrofolate + tRNA containing s2U + Glycine + AH2 ⇌ tRNA containing cnm5s2U + H2O + Tetrahydrofolate + A  (cytosol)
   Genes: ftl:FTL_0739 or str:Sterm_4133 or mej:Q7A_152 or tma:TM0267 or baj:BCTU_008 or fth:FTH_1152

54. tRNA containing 5-carboxymethylaminomethyl-2-thiouridine:oxygenoxidoreductase, EC 1.5.3.-
   tRNA containing cnm5s2U + H2O + O2 ⇌ H2O2 + Glyoxalate + tRNA containing 5-aminomethyl-2-thiouridine  (cytosol)
   Genes: nba:CUN60_06555 or fpt:BZ13_53

55. S-adenosyl-L-methionine:tRNA 5-methylaminomethyl-2-thiouridinemethyltransferase, EC 2.1.1.61
   S-Adenosyl-L-methionine + tRNA containing 5-aminomethyl-2-thiouridine ⇌ S-Adenosyl-homocysteine + tRNA containing 5-methylaminomethyl-2-thiouridylate + H+  (cytosol)
   Genes: nba:CUN60_06555 or fpt:BZ13_53

56. precorrin-6Y C5,15-methyltransferase (decarboxylating), EC 2.1.1.132
   Cobalt-precorrin 6B + 2 S-Adenosyl-L-methionine ⇌ Cobalt-precorrin 8 + CO2 + 2 S-Adenosyl-homocysteine + H+  (cytosol)
   Genes: mvn:Mevan_0536

57. S-Adenosyl-L-methionine:tRNA (guanine-N1-)-methyltransferase
   S-Adenosyl-L-methionine + tRNA guanine ⇌ tRNA containing N1-methylguanine + S-Adenosyl-homocysteine + H+  (cytosol)
   Genes: ftc:DA46_998

58. S-adenosyl-L-methionine:rRNA (guanine-N2-)-methyltransferase, EC 2.1.1.171, 2.1.1.172, 2.1.1.173
   rRNA + S-Adenosyl-L-methionine ⇌ rRNA containing N2-methylguanine + S-Adenosyl-homocysteine  (cytosol)
   Genes: ftw:FTW_1489 or dsf:UWK_00711 or ftl:FTL_1287 or lsi:HN6_01015 or ldx:LH506_06015

59. Glycine/Sarcosine/Dimethylglycine N-Methyltransferase, EC 2.1.1.162
   3 S-Adenosyl-L-methionine + Glycine ⇌ 3 S-Adenosyl-homocysteine + 3 H+ + BET  (cytosol)

60. Taurodeoxycholate amidohydrolase, EC 3.5.1.24
   Taurodeoxycholate + H2O ⇌ Taurine + Deoxycholate  (cytosol)
   Genes: nsa:Nitsa_1273 or hmar:HVMH_1071 or bvs:BARVI_00680

61. Monocarboxylic acid amide amidohydrolase, EC 3.5.1.4
   Monocarboxylic acid amide + H2O ⇌ Carboxylic acid + NH3  (cytosol)
   Genes: lagg:B0E33_10030 or vei:Veis_0353

62. Cellulose Synthase (Udp-Forming), EC 2.4.1.12
   UDP-glucose ⇌ Cellulose + UDP  (cytosol)
   Genes: apra:G3A50_06960 or vam:C4F17_04940

63. Methanol Hydrogen Peroxide Oxidoreductase, EC 1.11.1.21, 1.11.1.6, 1.11.1.7
   Methanol + H2O2 → 2 H2O + Formaldehyde  (cytosol)
   Genes: fth:FTH_1458

64. Phosphatidylcholine cholinephosphohydrolase, EC 3.1.4.3
   H2O + Lecithin ⇌ Phosphocholine + ADP + 1,2-Diacyl-sn-glycerol  (cytosol)
   Genes: ftl:FTL_0158 or ftv:CH67_429

65. 1-Phosphatidyl-D-myo-inositol inositolphosphohydrolase, EC 3.1.4.3
   Phosphatidylinositol + H2O ⇌ Inositol 1-phosphate + ADP + 1,2-Diacyl-sn-glycerol  (cytosol)
   Genes: ftl:FTL_0158 or ftv:CH67_429

66. phospholipase C
   H2O + 1-Phosphatidyl-myo-inositol ⇌ 1,2-Diacyl-sn-glycerol dihexadecanoyl + H+ + Inositol 1-phosphate  (cytosol)

67. palmitoyl-UDP-glucosyltransferase (monoglucosyl)
   UDP-glucose + 1,2-Diacyl-sn-glycerol dihexadecanoyl ⇌ UDP + Monoglucosyl-1,2 dipalmitoylglycerol  (cytosol)

68. palmitoyl-UDP-glucosyltransferase (diglucosyl)
   UDP-glucose + Monoglucosyl-1,2 dipalmitoylglycerol ⇌ UDP + Diglucosyl-1,2 dipalmitoylglycerol  (cytosol)

69. (S)-2-Acetolactate pyruvate-lyase (carboxylating), EC 2.2.1.6
   2-Hydroxyethyl-ThPP + Pyruvate ⇌ (2S)-2-hydroxy-2-methyl-3-oxobutanoate + TPP  (cytosol)
   Genes: ftv:CH67_1250 or ftn:FTN_1042 or ftu:FTT_0642

70. (S)-2-Aceto-2-hydroxybutanoate pyruvate-lyase (carboxylating), EC 2.2.1.6
   2-Oxobutyrate + 2-Hydroxyethyl-ThPP ⇌ 2-Aceto-2-hydroxybutanoate + TPP  (cytosol)
   Genes: ftv:CH67_1250 or ftn:FTN_1042 or ftu:FTT_0642

71. 2-Acetolactate pyruvate-lyase (carboxylating), EC 2.2.1.6
   Pyruvate + 2-Hydroxyethyl-ThPP ⇌ TPP + ALCTT  (cytosol)
   Genes: ftv:CH67_1250 or ftn:FTN_1042 or ftu:FTT_0642

72. [enzyme]-S-sulfanylcysteine:tRNA-uridine sulfurtransferase(ATP-hydrolysing), EC 2.8.1.4
   tRNA uridine + C15812 + ATP ⇌ C15811 + tRNA containing s2U + PPi + AMP  (cytosol)
   Genes: ftl:FTL_0072

73. rxn03431, EC 1.1.2.8
   NA 1986 + Pyrroloquinoline-quinone → PQQH2 + 2-Propyn-1-al  (cytosol)
   Genes: mars:A8C75_12620

74. 2-Propyn-1-al:NAD+ oxidoreductase, EC 1.2.1.3
   H2O + NAD + 2-Propyn-1-al ⇌ Propynoate + NADH + 2 H+  (cytosol)
   Genes: ftu:FTT_0552

75. 4-amino-4-deoxy-alpha-L-arabinopyranosyl ditrans,octacis-undecaprenyl phosphate:KDO2-lipid A 4-amino-4-deoxy-alpha-L-arabinopyranosyltransferase, EC 2.4.2.43
   kdo2-lipid a + Undecaprenyl phosphate alpha-L-Ara4N ⇌ alpha-Kdo-(2->4)-alpha-Kdo-(2->6)-[4-P-L-Ara4N]-lipid A + (2Z,6Z,10Z,14Z,18Z,22Z,26Z,30Z,34E,38E)-3,7,11,15,19,23,27,31,35,39,43-undecamethyltetratetraconta-2,6,10,14,18,22,26,30,34,38,42-undecaen-1-yl phosphate  (cytosol)
   Genes: geo:Geob_1553

76. UDP-glucose:ditrans,octacis-undecaprenyl-phosphate glucose phosphotransferase, EC 2.7.8.31
   (2Z,6Z,10Z,14Z,18Z,22Z,26Z,30Z,34E,38E)-3,7,11,15,19,23,27,31,35,39,43-undecamethyltetratetraconta-2,6,10,14,18,22,26,30,34,38,42-undecaen-1-yl phosphate + UDP-glucose ⇌ alpha-D-Glucopyranosyl-diphospho-ditrans,octacis-undecaprenol + UMP  (cytosol)
   Genes: pbor:BSF38_00473 or xfr:BER92_06050

77. TECA4S
   H2O + 30 UDP-glucose + 30 UDP-N-acetyl-D-galactosamine ⇌ tcam + 30 UDP + 30 H+ + 30 UMP  (cytosol)

78. Minor Teichoic Acid Synthesis (N=30)
   30 H2O + 30 UDP-glucose + 30 UDP-N-acetyl-D-galactosamine ⇌ tcam + 30 UDP + 60 H+ + 30 UMP  (cytosol)

79. Undecaprenyl Phosphate-Alpha-L-Ara4N Transferase, EC 2.4.2.43
   Lipid IV(A) + Undecaprenyl phosphate alpha-L-Ara4N ⇌ Lipid IIA + (2Z,6Z,10Z,14Z,18Z,22Z,26Z,30Z,34E,38E)-3,7,11,15,19,23,27,31,35,39,43-undecamethyltetratetraconta-2,6,10,14,18,22,26,30,34,38,42-undecaen-1-yl phosphate  (cytosol)
   Genes: geo:Geob_1553

80. Undecaprenyl Phosphate-Alpha-L-Ara4N Transferase, EC 2.4.2.43
   kdo2-lipid iva + Undecaprenyl phosphate alpha-L-Ara4N ⇌ 4'-alpha-L-Ara4N-alpha-KDO-(2->4)-alpha-KDO-(2->6)-lipid IVA + (2Z,6Z,10Z,14Z,18Z,22Z,26Z,30Z,34E,38E)-3,7,11,15,19,23,27,31,35,39,43-undecamethyltetratetraconta-2,6,10,14,18,22,26,30,34,38,42-undecaen-1-yl phosphate  (cytosol)
   Genes: geo:Geob_1553

81. dTDPglucose 4-epimerase, EC 5.1.3.2
   dTDPglucose ⇌ dTDP-galactose  (cytosol)
   Genes: ftl:FTL_1430 or ftu:FTT_1462c

82. L-Serine hydro-lyase (adding homocysteine), EC 4.2.1.22
   Selenohomocysteine + L-Serine ⇌ Selenocystathionine + H2O  (cytosol)
   Genes: ftl:FTL_1174

83. Fructokinase, EC 2.7.1.1, 2.7.1.4
   ATP + D-Fructose ⇌ ADP + H+ + D-fructose-6-phosphate  (cytosol)
   Genes: ftl:FTL_1492

84. Purine-Nucleoside:Phosphate Ribosyltransferase, EC 2.4.2.1
   Purine + Ribose 1-phosphate → Nebularine + Phosphate  (cytosol)
   Genes: ftw:FTW_1473

85. CTP: 2-C-Methyl-D-erythritol 4-phosphate cytidylyltransferase, EC 2.7.7.60
   PPi + 4--cytidine5-diphospho-2-C-methyl-D-erythritol → ADP + CTP + 2-C-methyl-D-erythritol4-phosphate  (cytosol)
   Genes: serj:SGUI_2611 or ftl:FTL_1525

86. CTP,CTP,ATP:tRNA cytidylyl,cytidylyl,adenylyltransferase, EC 2.7.7.72
   tRNA precursor + ATP + 2 CTP ⇌ tRNA with a 3' CCA end + 3 PPi  (cytosol)
   Genes: ftl:FTL_1669

87. ATP:tRNA adenylyltransferase, EC 2.7.7.72
   tRNA with a 3' CC + ATP ⇌ PPi + H+ + tRNA with a 3' CCA end  (cytosol)
   Genes: ftl:FTL_1669

88. CTP:tRNA cytidylyltransferase, EC 2.7.7.72
   CTP + tRNA precursor ⇌ tRNA with a 3' cytidine + PPi  (cytosol)
   Genes: ftl:FTL_1669

89. CTP:tRNA cytidylyltransferase, EC 2.7.7.72
   CTP + tRNA with a 3' cytidine ⇌ tRNA with a 3' CC + PPi + H+  (cytosol)
   Genes: ftl:FTL_1669

90. RNA transcription
   0.5 CTP + 0.5 UTP + 2 ATP + 0.5 GTP + H2O → RNA transcription + 2 ADP + 2 Phosphate + PPi  (cytosol)

91. Starch Synthase, EC 2.4.1.21
   ADPglucose ⇌ ADP + Amylose  (cytosol)
   Genes: tsh:Tsac_0193 or ftl:FTL_0486 or mvc:MSVAZ_0027

92. 1,4-alpha-glucan branching enzyme / starch branching enzyme class II (SBE2-1), EC 2.4.1.18
   2 Amylose ⇌ Starch  (cytosol)
   Genes: bmet:BMMGA3_11710 or fth:FTH_0481

93. 4-(phosphonooxy)threonine:NAD oxidoreductase, EC 1.1.1.262
   NAD + 4-(Phosphonooxy)-threonine → NADH + CO2 + 3-Amino-2-oxopropyl phosphate  (cytosol)
   Genes: rhj:HZY79_12550

94. L-serine:tRNASec ligase (AMP-forming), EC 6.1.1.11
   tRNA(Sec) + ATP + L-Serine ⇌ L-Seryl-tRNA(Sec) + 2 ADP + PPi + AMP  (cytosol)
   Genes: ftl:FTL_1491

95. ATP:N-acetyl-D-glucosamine 1-phosphotransferase, EC 2.7.1.162
   ATP + N-Acetyl-beta-D-glucosamine ⇌ 2-acetamido-2-deoxy-1-O-phosphonato-alpha-D-glucopyranose + ADP + H+  (cytosol)
   Genes: labr:CHH27_22135

96. (Deoxyribonucleotide)n:5'-phospho-(deoxyribonucleotide)m ligase (AMP-forming), EC 6.5.1.1
   DNA 5'-phosphate + ATP ⇌ DNA + PPi + AMP  (cytosol)
   Genes: brh:RBRH_00476

97. (Deoxyribonucleotide)n:5'-phospho-(deoxyribonucleotide)m ligase (AMP-forming, NMN-forming), EC 6.5.1.2
   NAD + DNA 5'-phosphate ⇌ AMP + Nicotinamide ribonucleotide + DNA  (cytosol)
   Genes: rum:CK1_05510 or ftv:CH67_996

98. R04989_c, EC 1.14.13.-
   NADPH + O2 + 2-Octaprenyl-6-methoxyphenol → H2O + NADP + ADP + 2-Octaprenyl-6-methoxy-1,4-benzoquinone  (cytosol)
   Genes: ftl:FTL_0726

99. 3alpha,7alpha-Dihydroxy-5beta-cholestan-26-al:NAD+ oxidoreductase, EC 1.2.1.3
   3alpha,7alpha-Dihydroxy-5beta-cholestan-26-al + H2O + NAD ⇌ 3alpha,7alpha-Dihydroxy-5beta-cholestanate + NADH + 2 H+  (cytosol)
   Genes: ftu:FTT_0552

100. (5-L-Glutamyl)-Peptide:Se-Methylselenocysteine 5-Glutamyltransferase, EC 2.3.2.2
   Se-Methylselenocysteine + (5-L-Glutamyl)-peptide ⇌ 5-L-Glutamyl-Se-methylselenocysteine + Peptide  (cytosol)
   Genes: fth:FTH_0767

101. gamma-glutamyltranspeptidase family protein, EC 2.3.2.2
   Leukotriene C4 + H2O ⇌ LTD4 + 2-Aminoglutaric acid  (cytosol)
   Genes: fth:FTH_0767

102. Gamma Glutamyl Beta Aminopropiononitrile Amidohydrolase
   2-Aminoglutaric acid + H+ + L-3-Cyanoalanine → gamma-Glutamyl-3-aminopropiononitrile + H2O + CO2  (cytosol)
   Genes: fth:FTH_0767

103. Phosphatidylglycerol synthase (n-C16:0), EC 2.7.8.5
   CDP-1,2-dihexadecanoylglycerol + Glycerol-3-phosphate ⇌ Phosphatidylglycerophosphate dihexadecanoyl + CMP  (cytosol)

104. rxn42256_c, EC 2.3.1.6
   CoA → Acetyl-CoA + Choline  (cytosol)

105. Acetyl-Coa Carboxylase (Biotin-Dependent), EC 6.4.1.2
   Carboxybiotin-carboxyl-carrier protein + Acetyl-CoA ⇌ Holo-[carboxylase] + Malonyl-CoA  (cytosol)
   Genes: ftw:FTW_0793 or ftq:RO31_0402

106. biotin carboxylase, EC 6.3.4.14
   ATP + H2CO3 + Holo-[carboxylase] ⇌ ADP + Phosphate + H+ + Carboxybiotin-carboxyl-carrier protein  (cytosol)
   Genes: ftl:FTL_1591

107. Cofactor Pool
   0.005 Na+ + 0.005 Ca2+ + 0.005 BIOT + 0.005 PAN + 0.005 Pyridoxol + 0.005 Folate + 0.005 Nicotinamide + 0.005 ABEE + 0.005 Riboflavin + 0.005 Thiamin + 0.005 Co2+ + 0.005 Mn2+ + 0.005 Mg + 0.005 Fe2+ + 0.005 K+ + 0.005 Cl- + 0.005 Acetyl-CoA + 0.0005 CoA + 0.0005 FAD + 0.005 NAD + 0.005 NADH + 0.005 NADP + 0.005 NADPH + 0.005 ATP + 0.005 ADP + 0.5 Phosphate + 0.005 PPi + 0.005 GTP + 0.005 GDP → Cofactor Pool  (cytosol)

108. choline oxidase, EC 1.1.3.17
   H2O + 2 O2 + Choline → BET + 2 H2O2 + H+  (cytosol)

109. CDP diacylglycerol inositon 3-phosphatidyltransferase
   L-Inositol + CDP-1,2-dihexadecanoylglycerol ⇌ CMP + H+ + 1-Phosphatidyl-myo-inositol  (cytosol)

110. protoporphyrinogen oxidase (anaerobic), EC 1.3.3.4
   3 Fumarate + ProtoporphyrinogenIX ⇌ 3 Succinate + Protoporphyrin  (cytosol)

111. Ferrochelatase, mitochondrial
   Protoporphyrin ⇌ Heme  (cytosol)

112. DNA replication
   dATP + 0.5 dCTP + TTP + 0.5 dGTP + 4 ATP + H2O → DNA replication + 4 ADP + 4 Phosphate + PPi  (cytosol)

113. myristoyl-UDP-glucosyltransferase (monoglucosyl)
   1,2-Diacyl-sn-glycerol ditetradecanoyl + UDP-glucose ⇌ Monoglucosyl-1,2 dimyristoylglycerol + UDP  (cytosol)

114. myristoyl-UDP-glucosyltransferase (diglucosyl)
   UDP-glucose + Monoglucosyl-1,2 dimyristoylglycerol ⇌ UDP + Diglucosyl-1,2 dimyristoylglycerol  (cytosol)

115. acyl-CoA:malonyl-CoA C-acyltransferase (decarboxylating, oxoacyl-, EC 2.3.1.161
   Dihydromonacolin L → 11 NADPH + S-Adenosyl-L-methionine + Acetyl-CoA + 10 H+ + 8 Malonyl-CoA  (cytosol)

116. Octanoyl [Acp] Sulfur Sulfurtransferase
   2 S + Octanoyl-ACP + S-Adenosyl-L-methionine ⇌ 5'-Deoxyadenosine + Lipoyl-ACP + L-Methionine + H+  (cytosol)
   Genes: ftl:FTL_0927

117. Protein N6 Octanoyl Lysine Sulfur Sulfurtransferase
   Protein N6-(octanoyl)lysine + S-Adenosyl-L-methionine + 2 S ⇌ Protein N6-(lipoyl)lysine + L-Methionine + H+ + 5'-Deoxyadenosine  (cytosol)
   Genes: ftl:FTL_0927

118. rxn44344_c, EC 3.13.1.8
   H2O + S-Adenosyl-L-methionine ⇌ L-Methionine + H+ + Adenosine  (cytosol)

119. biotin-synthase--ala-L-producing
   2 S-Adenosyl-L-methionine + L-Cysteine + Dethiobiotin → L-Alanine + 2 L-Methionine + BIOT + 2 Deoxyadenosine  (cytosol)

120. rxn47121_c
   UTP + Deoxyadenosine ⇌ UDP + H+ + dAMP  (cytosol)

121. JM_Cre_739
   ⇌ ADP + GTP  (cytosol)

122. Pyridoxal 5'-Phosphate Synthase (Glutamine Hydrolyzing), EC 4.3.3.6
   NH3 + ribose-5-phosphate + Glyceraldehyde3-phosphate → 4 H2O + Phosphate + Pyridoxal phosphate + H+  (cytosol)

123. Sodium Pump, EC 3.6.3.9, 7.2.2.l
   H2O [extracellular] + ATP [cytosol] + 2 K+ [extracellular] + 3 Na+ [extracellular] ⇌ ADP [cytosol] + Phosphate [cytosol] + H+ [cytosol] + 2 K+ [cytosol] + 3 Na+ [cytosol]

124. rxn40941_c, EC 6.3.2.18
   ATP + L-Glutamate + Histamine → ADP + Phosphate + H+  (cytosol)

125. rxn11118
   2 L-Cysteine → 2 H+ + L-Cystine  (cytosol)

126. Phospholipase A2 (phosphatidate, n-C18:0) (periplasm), EC 3.1.1.4
   1,2-dioctadecanoyl-sn-glycerol 3-phosphate + H2O ⇌ ocdca + 2 H+ + 1-octadecanoyl-sn-glycerol 3-phosphate  (cytosol)

127. cardiolipin synthase (periplasmic, n-C18:0)
   2 Phosphatidylglycerol dioctadecanoyl ⇌ cardiolipin tetraoctadecanoyl + Glycerol  (cytosol)

128. cardiolipin hydrolase (periplasm, n-C18:0)
   cardiolipin tetraoctadecanoyl + H2O ⇌ 1,2-dioctadecanoyl-sn-glycerol 3-phosphate + Phosphatidylglycerol dioctadecanoyl  (cytosol)

Genes: pbor:BSF38_00473, xfr:BER92_06050, esj:SJ05684_b55300, meth:MBMB1_1731, fts:F92_03745, ftn:FTN_1280, dat:HRM2_16600, ftu:FTT_0212c, ftl:FTL_0739, str:Sterm_4133, mej:Q7A_152, tma:TM0267, baj:BCTU_008, fth:FTH_1152, nba:CUN60_06555, fpt:BZ13_53, psf:PSE_3210, ftq:RO31_1300, ftl:FTL_0843, ftw:FTW_0853, bmet:BMMGA3_11710, fth:FTH_0481, ftl:FTL_1036, brk:CWS35_01960, pmob:HG718_01310, bja:bll1475, ftl:FTL_0088, fth:FTH_0082, mvd:AWU67_03990, mpy:Mpsy_1340, cad:Curi_c28900, mbu:Mbur_2108, tjr:TherJR_1765, ftl:FTL_0989, limn:HKT17_09980, ftl:FTL_0927, ftw:FTW_0793, ftq:RO31_0402, phm:PSMK_10410, nba:CUN60_02350, mvn:Mevan_0536, ckn:Calkro_1986, psyo:PB01_00385, ftl:FTL_0713, ftc:DA46_998, ftu:FTT_1372, fth:FTH_0828, rli:RLO149_c011420, bcx:BCA_1108, bgo:BM43_1044, stj:SALIVA_0696, ftl:FTL_0311, ftl:FTL_1389, thg:TCELL_1277, barc:AOA65_1904, cpo:COPRO5265_0933, ftl:FTL_1739, fph:Fphi_0137, dal:Dalk_2742, ftu:FTT_1531, ftw:FTW_1489, dsf:UWK_00711, ftl:FTL_1287, lsi:HN6_01015, ldx:LH506_06015, lcr:LCRIS_01859, aba:Acid345_2787, xba:C7S18_18470, tvu:AB849_008545, bmd:BMD_1861, pjd:Pjdr2_0127, tvu:AB849_008550, ftl:FTL_1772, ftl:FTL_1442, ftu:FTT_0802, fth:FTH_0799, nsa:Nitsa_1273, hmar:HVMH_1071, bvs:BARVI_00680, lagg:B0E33_10030, vei:Veis_0353, apra:G3A50_06960, vam:C4F17_04940, fth:FTH_1458, ftl:FTL_0158, ftv:CH67_429, ftl:FTL_1669, ftv:CH67_1250, ftn:FTN_1042, ftu:FTT_0642, ftl:FTL_0072, mars:A8C75_12620, geo:Geob_1553, ftl:FTL_1430, ftu:FTT_1462c, ftl:FTL_1174, ftl:FTL_1492, ftw:FTW_1473, ftl:FTL_0309, ftl:FTL_1591, serj:SGUI_2611, ftl:FTL_1525, tsh:Tsac_0193, ftl:FTL_0486, mvc:MSVAZ_0027, rhj:HZY79_12550, ftl:FTL_1491, labr:CHH27_22135, brh:RBRH_00476, rum:CK1_05510, ftv:CH67_996, ftl:FTL_0726, ftu:FTT_0552, fth:FTH_0767